One subsystem of Model Exported from COBRA Toolbox (Rimmi-K/chkn26), a genome-scale metabolic model of an organism or community that the file does not name: 3 reactions and 5 genes.

- H2O + pantetheine → cysteaminium + (R)-Pantothenate in the unknownCompartment9. Hydrolase Class ( RXN R02973), membrane (EC 3.5.1.92), encoded by 421702.
- ATP + N-[(R)-pantothenoyl]-L-cysteinate ⇌ ADP + H+ + N-((R)-4-Phosphopantothenoyl)-L-cysteine in the cytosol. ATP:pantothenate 4-phosphotransferase Pantothenate and CoA biosynthesis EC:2.7.1.33, encoded by 100736561.
- ATP + N-[(R)-pantothenoyl]-L-cysteinate ⇌ H+ + ADP + N-((R)-4-Phosphopantothenoyl)-L-cysteine in the unknownCompartment5. ATP:pantothenate 4-phosphotransferase Pantothenate and CoA biosynthesis EC:2.7.1.33, encoded by 422935 or 416170 or 423792.

Subsystem: CoA catabolism